Inorganic Ion Transport and Metabolism in an organism or community that the file does not name
Subsystem of bin_41 (hariszaf/microbetag), a genome-scale metabolic model of an organism or community that the file does not name. It holds 44 reactions and 49 genes.
The model file names no subsystems; reactions are grouped by the subsystem or pathway that their identifiers have in BiGG, VMH, KEGG or MetaCyc, so a group may be only a fragment of its pathway.

reaction | equation | compartment | EC | gene rule | PMID
CA2t3pp: Calcium (Ca+2) transport out via proton antiport (periplasm) | Calcium [cytosol] + H+ [periplasm] => Calcium [periplasm] + H+ [cytosol] | several | - | bin_41_peg_4021 | -
CU2abcpp: Copper (Cu+2) ABC transporter (periplasm) | ATP [cytosol] + Copper [cytosol] + H2O [cytosol] => ADP [cytosol] + Copper [periplasm] + H+ [cytosol] + Phosphate [cytosol] | several | 3.6.3.4 | bin_41_peg_5184 or bin_41_peg_6420 | -
FDMO2: FMNH2-dependent monooxygenase (methanesulfonate) | Reduced FMN + Methanesulfonate + O2 => Formaldehyde + FMN C17H19N4O9P + H2O + H+ + Sulfite | cytosol | 1.14.14.34, 1.14.14.5 | - | -
FE3DCITabcpp: Iron transport from ferric-dicitrate via ABC system (periplasm) | ATP [cytosol] + Fe(III)dicitrate [periplasm] + H2O [cytosol] => ADP [cytosol] + 2 Citrate [cytosol] + Iron (Fe3+) [cytosol] + H+ [cytosol] + Phosphate [cytosol] | several | - | bin_41_peg_4672 | -
FEENTERabcpp: Fe-enterobactin transport via ABC system (periplasm) | ATP [cytosol] + Fe-enterobactin [periplasm] + H2O [cytosol] => ADP [cytosol] + Fe-enterobactin [cytosol] + H+ [cytosol] + Phosphate [cytosol] | several | 3.6.3.34 | - | -
FEENTERR3: Fe-enterobactin reduction (Fe(III)-unloading) | 2 Fe-enterobactin + Reduced riboflavin => 2 Enterochelin + 2 Fe2+ + 2 H+ + Riboflavin C17H20N4O6 | cytosol | - | - | -
FE2t3pp: Iron (Fe+2) transport out via proton antiport (periplasm) | Fe2+ [cytosol] + H+ [periplasm] => Fe2+ [periplasm] + H+ [cytosol] | several | - | bin_41_peg_3460 | -
FE2abcpp: Iron (II) transport via ABC system (periplasm) | ATP [cytosol] + Fe2+ [periplasm] + H2O [cytosol] => ADP [cytosol] + Fe2+ [cytosol] + H+ [cytosol] + Phosphate [cytosol] | several | - | bin_41_peg_180 and bin_41_peg_2394 | -
FEROpp: Ferroxidase | 4 Fe2+ + 4 H+ + O2 => 4 Iron (Fe3+) + 2 H2O | periplasm | 1.16.3.1 | bin_41_peg_3182 or bin_41_peg_7168 | -
FE3abcpp: Iron (III) transport via ABC system (periplasm to cytoplasm) | ATP [cytosol] + Iron (Fe3+) [periplasm] + H2O [cytosol] => ADP [cytosol] + Iron (Fe3+) [cytosol] + H+ [cytosol] + Phosphate [cytosol] | several | 3.6.3.30 | bin_41_peg_1224 or (bin_41_peg_1223 and bin_41_peg_1224) | -
FEENTERtex: Enterochelin transport (secretion periplasm) | Enterochelin [periplasm] + H+ [periplasm] => Enterochelin [extracellular space] + H+ [cytosol] | several | - | - | -
H2SO: Hydrogen sulfide oxidation | Hydrogen sulfide + 2 O2 => 2 H+ + Sulfate | cytosol | - | none (spontaneous) | -
HG2t3pp: Mercury (Hg+2) transport out via proton antiport (periplasm) | H+ [periplasm] + Mercury charged 2 [cytosol] => H+ [cytosol] + Mercury charged 2 [periplasm] | several | - | bin_41_peg_3460 | -
MG2uabcpp: Magnesium (Mg+2) ABC transporter (ubtake, periplasm) | ATP [cytosol] + H2O [cytosol] + Magnesium [periplasm] => ADP [cytosol] + H+ [cytosol] + Magnesium [cytosol] + Phosphate [cytosol] | several | 3.6.3.2 | bin_41_peg_1426 or bin_41_peg_2850 | -
NAt3pp: Sodium transport out via proton antiport (cytoplasm to periplasm) | H+ [periplasm] + Sodium [cytosol] => H+ [cytosol] + Sodium [periplasm] | several | - | bin_41_peg_2527 or bin_41_peg_2803 | -
NH4tpp: Ammonia reversible transport (periplasm) | Ammonium [periplasm] <=> Ammonium [cytosol] | several | - | none (spontaneous) | -
NO2t2rpp: Nitrite transport in via proton symport, reversible (periplasm) | H+ [periplasm] + Nitrite [periplasm] => H+ [cytosol] + Nitrite [cytosol] | several | - | bin_41_peg_4772 | -
O2tpp: O2 transport via diffusion (periplasm) | O2 [periplasm] <=> O2 [cytosol] | several | - | none (spontaneous) | -
PIt2rpp: Phosphate reversible transport via symport (periplasm) | H+ [periplasm] + Phosphate [periplasm] => H+ [cytosol] + Phosphate [cytosol] | several | - | bin_41_peg_6408 | -
PIuabcpp: Phosphate transport via ABC system (uptake, periplasm) | ATP [cytosol] + H2O [cytosol] + Phosphate [periplasm] => ADP [cytosol] + H+ [cytosol] + 2 Phosphate [cytosol] | several | 3.6.3.27 | bin_41_peg_6540 or bin_41_peg_6852 or (bin_41_peg_6400 and bin_41_peg_6402) or (bin_41_peg_6402 and bin_41_peg_6850) or (bin_41_peg_6400 and bin_41_peg_6402 and bin_41_peg_6850) or (bin_41_peg_6402 and bin_41_peg_6849 and bin_41_peg_6850) or (bin_41_peg_6398 and bin_41_peg_6399 and bin_41_peg_6400 and bin_41_peg_6851) or (bin_41_peg_6400 and bin_41_peg_6402 and bin_41_peg_6540 and bin_41_peg_6850) | -
SALCHS4FEabcpp: Salmochelin S4 Fe III transport via ABC system periplasm | ATP [cytosol] + H2O [cytosol] + Salmochelin-S4-Fe-III [periplasm] => ADP [cytosol] + H+ [cytosol] + Phosphate [cytosol] + Salmochelin-S4-Fe-III [cytosol] | several | - | - | -
SALCHS4FER3: Salmochelin S4 Fe III reduction Fe III unloading | Reduced riboflavin + 2 Salmochelin-S4-Fe-III => 2 Fe2+ + 4 H+ + Riboflavin C17H20N4O6 + 2 Salmochelin-S4 | cytosol | - | - | -
SALCHS4tex: Salmochelin S4 transport secretion periplasm | H+ [periplasm] + Salmochelin-S4 [periplasm] => H+ [cytosol] + Salmochelin-S4 [extracellular space] | several | - | - | -
SELabcpp: Selenatenate transport via ABC system (periplasm) | ATP [cytosol] + H2O [cytosol] + Selenate [periplasm] => ADP [cytosol] + H+ [cytosol] + Phosphate [cytosol] + Selenate [cytosol] | several | - | bin_41_peg_614 and bin_41_peg_615 | -
SELR: Selenate reductase | Menaquinol 8 + Selenate => H2O + Menaquinone 8 + Selenite | cytosol | - | bin_41_peg_2420 | -
SULabcpp: Sulfate transport via ABC system (periplasm) | ATP [cytosol] + H2O [cytosol] + Sulfate [periplasm] => ADP [cytosol] + H+ [cytosol] + Phosphate [cytosol] + Sulfate [cytosol] | several | 3.6.3.25 | bin_41_peg_4141 or bin_41_peg_5885 | -
TSULabcpp: Thiosulfate transport via ABC system (periplasm) | ATP [cytosol] + H2O [cytosol] + Thiosulfate [periplasm] => ADP [cytosol] + H+ [cytosol] + Phosphate [cytosol] + Thiosulfate [cytosol] | several | 3.6.3.25 | bin_41_peg_4141 | -
CD2t3pp: Cadmium (Cd+2) transport out via proton antiport (periplasm) | Cadmium [cytosol] + H+ [periplasm] => Cadmium [periplasm] + H+ [cytosol] | several | - | bin_41_peg_1534 or bin_41_peg_3460 | -
CD2tpp: Cadmium (+2) transport in via permease (no H+) | Cadmium [periplasm] => Cadmium [cytosol] | several | - | - | -
CLt3_2pp: Chloride transport out via proton antiport (2:1) (periplasm) | 2 Chloride [cytosol] + H+ [periplasm] => 2 Chloride [periplasm] + H+ [cytosol] | several | - | bin_41_peg_1499 | -
CLtipp: Chloride ion transport in via diffusion (periplasm) | Chloride [periplasm] => Chloride [cytosol] | several | - | bin_41_peg_1499 | -
COBALT2abcpp: Cobalt (Co+2) ABC transporter (periplasm) | ATP [cytosol] + Co2+ [cytosol] + H2O [cytosol] => ADP [cytosol] + Co2+ [periplasm] + H+ [cytosol] + Phosphate [cytosol] | several | - | bin_41_peg_3271 | -
Cobalt2abcppI: Cobalt II transport via ABC system periplasm I | ATP [cytosol] + Co2+ [periplasm] + H2O [cytosol] => ADP [cytosol] + Co2+ [cytosol] + H+ [cytosol] + Phosphate [cytosol] | several | - | bin_41_peg_3271 | -
COBALT2t3pp: Cobalt (Co+2) transport out via proton antiport (periplasm) | Co2+ [cytosol] + H+ [periplasm] => Co2+ [periplasm] + H+ [cytosol] | several | - | bin_41_peg_1534 or bin_41_peg_3460 | -
Kabcpp: Potassium ABC transporter (periplasm) | ATP [cytosol] + H2O [cytosol] + Potassium [periplasm] => ADP [cytosol] + H+ [cytosol] + Potassium [cytosol] + Phosphate [cytosol] | several | 3.6.3.10, 3.6.3.12 | bin_41_peg_3945 or (bin_41_peg_3941 and bin_41_peg_3943) or (bin_41_peg_3944 and bin_41_peg_3945) | -
Kt3pp: Potassium transport out via proton antiport (periplasm) | H+ [periplasm] + Potassium [cytosol] => H+ [cytosol] + Potassium [periplasm] | several | - | bin_41_peg_2827 or bin_41_peg_4034 | -
MN2t3pp: Manganese (Mn+2) transport out via proton antiport (periplasm) | H+ [periplasm] + Manganese [cytosol] => H+ [cytosol] + Manganese [periplasm] | several | - | bin_41_peg_1534 or bin_41_peg_3460 | -
MNabc_1: Manganese Mn2 transport via ABC system periplasm | ATP [cytosol] + H2O [cytosol] + Manganese [periplasm] => ADP [cytosol] + H+ [cytosol] + Manganese [cytosol] + Phosphate [cytosol] | several | 3.6.3.35 | bin_41_peg_180 or (bin_41_peg_180 and bin_41_peg_2394) or (bin_41_peg_180 and bin_41_peg_2396) or (bin_41_peg_180 and bin_41_peg_2394 and bin_41_peg_2396) | -
NI2t3pp: Nickle (Ni+2) transport out via proton antiport (periplasm) | H+ [periplasm] + Nickel [cytosol] => H+ [cytosol] + Nickel [periplasm] | several | - | bin_41_peg_1534 or bin_41_peg_3460 | -
NI2tpp: Nickel (+2) transport in via permease (no H+) | Nickel [periplasm] => Nickel [cytosol] | several | - | bin_41_peg_6603 | -
NI2uabcpp: Nickel transport via ABC system (uptake, periplasm) | ATP [cytosol] + H2O [cytosol] + Nickel [periplasm] => ADP [cytosol] + H+ [cytosol] + Nickel [cytosol] + Phosphate [cytosol] | several | 3.6.3.24 | bin_41_peg_174 or bin_41_peg_2850 or bin_41_peg_3271 or bin_41_peg_7273 or (bin_41_peg_3269 and bin_41_peg_3271) or (bin_41_peg_5040 and bin_41_peg_6107) or (bin_41_peg_5040 and bin_41_peg_7273) | -
ZN2t3pp: Zinc (Zn+2) transport out via proton antiport (periplasm) | H+ [periplasm] + Zinc [cytosol] => H+ [cytosol] + Zinc [periplasm] | several | - | bin_41_peg_1534 or bin_41_peg_3460 | -
ZNabcpp: Zinc (Zn+2) transport via ABC system (periplasm) | ATP [cytosol] + H2O [cytosol] + Zinc [periplasm] => ADP [cytosol] + H+ [cytosol] + Phosphate [cytosol] + Zinc [cytosol] | several | 3.6.3.5 | bin_41_peg_180 or bin_41_peg_5489 or bin_41_peg_7489 | -
Boundary reactions, extracellular space, both ways: Selenite.